Path2Models BMID000000140494: Lipopolysaccharide biosynthesis
Organism: Marivirga tractuosa (strain ATCC 23168 / DSM 4126 / NBRC 15989 / NCIMB 1408 / VKM B-1430 / H-43)
17 reactions and 21 genes.
The model assigns no subsystems; reactions are grouped by the KEGG pathway of their KEGG reaction, so a group may be only a fragment of its pathway. Arrows are two-way because the pipeline did not curate directions.

1. D-glycero-beta-D-manno-heptose-7-phosphate aldose-ketose-isomerase, EC 5.3.1.28
   sedoheptulose 7-phosphate(2-) <-> D-glycero-beta-D-manno-heptose 7-phosphate  (intracellular)
   Genes: Ftrac_2623

2. D-glycero-beta-D-manno-heptose 1,7-bisphosphate 7-phosphohydrolase, EC 3.1.3.82
   D-glycero-beta-D-manno-heptose 1,7-bisphosphate + H2O <-> D-glycero-beta-D-manno-heptose 1-phosphate + phosphate  (intracellular)
   Genes: Ftrac_3745

3. R05146, EC 2.3.1.-
   (KDO)2-(lauroyl)-lipid IVA + holo-[acyl-carrier protein] <-> a dodecanoyl-[acp] + (KDO)2-lipid IVA  (intracellular)
   Genes: Ftrac_2500

4. CMP-3-deoxy-D-manno-oct-2-ulosonate:(KDO)-lipid IVA 3-deoxy-D-manno-oct-2-ulosonate transferase, EC 2.4.99.13
   H(+) + CMP + (KDO)2-lipid IVA <-> (KDO)-lipid IVA + CMP-3-deoxy-D-manno-octulosonate  (intracellular)
   Genes: Ftrac_3139

5. CTP:3-deoxy-D-manno-octulosonate cytidylyltransferase, EC 2.7.7.38
   H(+) + diphosphate(3-) + CMP-3-deoxy-D-manno-octulosonate <-> CTP(3-) + 3-deoxy-D-manno-octulosonate  (intracellular)
   Genes: Ftrac_3214 or MetaCyc_GI2X_3257_MONOMER

6. 3-Deoxy-D-manno-octulosonate-8-phosphate 8-phosphohydrolase, EC 3.1.3.45
   phosphate + 3-deoxy-D-manno-octulosonate <-> 8-phosphonato-3-deoxy-D-manno-oct-2-ulosonate(3-) + H2O  (intracellular)
   Genes: MetaCyc_GI2X_1136_MONOMER

7. phosphoenolpyruvate:D-arabinose-5-phosphate C-(1-carboxyvinyl)transferase (phosphate-hydrolysing, 2-carboxy-2-oxoethyl-forming), EC 2.5.1.55, 4.1.2.16
   D-arabinose 5-phosphate + H2O + phosphoenolpyruvate <-> 8-phosphonato-3-deoxy-D-manno-oct-2-ulosonate(3-) + phosphate  (intracellular)
   Genes: Ftrac_0736 or MetaCyc_GI2X_748_MONOMER

8. CMP-3-deoxy-D-manno-oct-2-ulosonate:lipid IVA 3-deoxy-D-manno-oct-2-ulosonate transferase, EC 2.4.99.12
   H(+) + (KDO)-lipid IVA + CMP <-> lipid IVA(4-) + CMP-3-deoxy-D-manno-octulosonate  (intracellular)
   Genes: Ftrac_3139

9. ATP:2,3,2',3'-tetrakis(3-hydroxytetradecanoyl)-D-glucosaminyl-beta-D-1,6-glucosaminyl-alpha-phosphate 4-O'-phosphotransferase, EC 2.7.1.130
   H(+) + lipid IVA(4-) + ADP <-> lipid A disaccharide + ATP  (intracellular)
   Genes: Ftrac_3580 or MetaCyc_GI2X_3629_MONOMER

10. UDP-2,3-bis(3-hydroxytetradecanoyl)glucosamine:2,3-bis-(3-hydroxytetradecanoyl)-alpha-D-glucosaminyl-1-phosphate 2,3-bis(3-hydroxytetradecanoyl)-glucosaminyltransferase, EC 2.4.1.182
   H(+) + lipid A disaccharide + UDP <-> UDP-2,3-bis(3-hydroxytetradecanoyl)-D-glucosamine(2-) + lipid X(2-)  (intracellular)
   Genes: Ftrac_3472 or MetaCyc_GI2X_3515_MONOMER

11. UDP-2,3-bis[(3R)-3-hydroxymyristoyl]-alpha-D-glucosamine 2,3-bis[(3R)-3-hydroxymyristoyl]-beta-D-glucosaminyl 1-phosphate phosphohydrolase, EC 3.6.1.54
   2 H(+) + lipid X(2-) + UMP(2-) <-> UDP-2,3-bis(3-hydroxytetradecanoyl)-D-glucosamine(2-) + H2O  (intracellular)
   Genes: Ftrac_2176 or MetaCyc_GI2X_2207_MONOMER

12. (3R)-3-hydroxymyristoyl-[acyl-carrier protein]:UDP-3-O-[(3R)-3-hydroxymyristoyl]-alpha-D-glucosamine N-acetyltransferase, EC 2.3.1.191
   UDP-2,3-bis(3-hydroxytetradecanoyl)-D-glucosamine(2-) + holo-[acyl-carrier protein] <-> (3R)-3-Hydroxytetradecanoyl-[acyl-carrier protein] + UDP-3-O-[(3R)-3-hydroxytetradecanoyl]-D-glucosamine(1-)  (intracellular)
   Genes: Ftrac_3534

13. (R)-3-Hydroxytetradecanoly-[acyl-carrier-protein]:UDP-N-acetyl-glucosamine 3-O-(3-hydroxytetradecanoyl)transferase, EC 2.3.1.129
   UDP-3-O-[(3R)-3-hydroxytetradecanoyl]-N-acetyl-alpha-D-glucosamine + holo-[acyl-carrier protein] <-> (3R)-3-Hydroxytetradecanoyl-[acyl-carrier protein] + UDP-N-acetyl-alpha-D-glucosamine(2-)  (intracellular)
   Genes: Ftrac_3532

14. UDP-3-O-[(3R)-3-hydroxymyristoyl]-N-acetylglucosamine amidohydrolase, EC 3.5.1.108
   H2O + UDP-3-O-[(3R)-3-hydroxytetradecanoyl]-N-acetyl-alpha-D-glucosamine <-> UDP-3-O-[(3R)-3-hydroxytetradecanoyl]-D-glucosamine(1-) + acetate  (intracellular)
   Genes: Ftrac_3533 or MetaCyc_GI2X_3582_MONOMER

15. ADP-D-glycero-D-manno-heptose 6-epimerase, EC 5.1.3.20
   ADP-D-glycero-D-manno-heptose(2-) <-> ADP-L-glycero-beta-D-manno-heptose  (intracellular)
   Genes: Ftrac_3563 or MetaCyc_GI2X_3612_MONOMER

16. D-glycero-alpha-D-manno-heptose 1,7-bisphosphate 7-phosphohydrolase, EC 3.1.3.83
   H2O + D-glycero-alpha-D-manno-heptose 1,7-bisphosphate <-> D-glycero-alpha-D-manno-heptose 1-phosphate + phosphate  (intracellular)
   Genes: Ftrac_3745

17. D-glycero-alpha-D-manno-heptose 7-phosphate aldose-ketose-isomerase, EC 5.3.1.28
   sedoheptulose 7-phosphate(2-) <-> D-glycero-alpha-D-manno-heptose 7-phosphate  (intracellular)
   Genes: Ftrac_2623

Genes: Ftrac_3214, MetaCyc_GI2X_3257_MONOMER, Ftrac_3580, MetaCyc_GI2X_3629_MONOMER, Ftrac_3472, MetaCyc_GI2X_3515_MONOMER, Ftrac_2623, Ftrac_3745, Ftrac_2500, Ftrac_3139, Ftrac_3563, MetaCyc_GI2X_3612_MONOMER, Ftrac_2176, MetaCyc_GI2X_2207_MONOMER, Ftrac_0736, MetaCyc_GI2X_748_MONOMER, Ftrac_3534, Ftrac_3533, MetaCyc_GI2X_3582_MONOMER, Ftrac_3532, MetaCyc_GI2X_1136_MONOMER